One subsystem of AGORA2 Campylobacter coli LMG 23342, a genome-scale metabolic model of Campylobacter coli LMG 23342, version 2.01: 11 reactions and 11 genes.

1. 3,4-Dihydroxy-2-butanone-4-phosphate synthase, EC 4.1.99.12
   D-ribulose 5-phosphate(2-) -> 3,4-dihydroxy-2-butanone 4-phosphate + Formate + H+  (cytosol)
   Genes: 887305.3.159_6.peg

2. riboflavin synthase, EC 2.5.1.9
   4-(1-D-Ribitylamino)-5-aminouracil + 3,4-dihydroxy-2-butanone 4-phosphate -> 6,7-Dimethyl-8-(1-D-ribityl)lumazine + 2 H2O + phosphate  (cytosol)
   Genes: 887305.3.237_8.peg

3. riboflavin synthase, EC 2.5.1.9
   2 6,7-Dimethyl-8-(1-D-ribityl)lumazine -> 4-(1-D-Ribitylamino)-5-aminouracil + Riboflavin  (cytosol)
   Genes: 887305.3.975_10.peg

4. Riboflavin Kinase, EC 2.7.1.26
   ATP + Riboflavin -> ADP + FMN + H+  (cytosol)
   Genes: 887305.3.178_17_19.peg

5. FMN Adenylyltransferase, EC 2.7.7.2
   ATP + FMN + H+ -> FAD + Diphosphate  (cytosol)
   Genes: 887305.3.178_17_19.peg

6. diaminohydroxyphosphoribosylaminopryrimidine deaminase (25drapp), EC 3.5.4.26
   2,5-Diamino-6-(ribosylamino)-4-(3H)-pyrimidinone 5-phosphate + H2O + H+ -> 5-Amino-6-(5-phosphoribosylamino)uracil + Ammonium  (cytosol)
   Genes: 887305.3."1420_4.peg or 887305.3.1626_2_5".peg

7. 5-amino-6-(5-phosphoribosylamino)uracil reductase, EC 1.1.1.193
   5-Amino-6-(5-phosphoribosylamino)uracil + H+ + NADPH -> 5-Amino-6-(5-phosphoribitylamino)uracil + NADP+  (cytosol)
   Genes: 887305.3.1626_2_5.peg

8. pyrimidine phosphatase, EC 3.1.3.-
   5-Amino-6-(5-phosphoribitylamino)uracil + H2O -> 4-(1-D-Ribitylamino)-5-aminouracil + phosphate  (cytosol)

9. GTP cyclohydrolase II, EC 3.5.4.25
   GTP + 3 H2O -> 2,5-Diamino-6-hydroxy-4-(5-phosphoribosylamino)-pyrimidine + Formate + 2 H+ + Diphosphate  (cytosol)
   Genes: 887305.3."117.peg or 887305.3.159_6".peg

10. diaminohydroxyphosphoribosylaminopyrimidine deaminase, EC 3.5.4.26
   2,5-Diamino-6-hydroxy-4-(5-phosphoribosylamino)-pyrimidine + H2O + H+ -> 5-Amino-6-(5-phosphoribosylamino)uracil + Ammonium  (cytosol)
   Genes: CCO78_RS00285 and CCO78_RS00285

11. GTP diphosphokinase, EC 2.7.6.5
   ATP + GTP -> AMP + Guanosine 3-diphosphate 5-triphosphate + H+  (cytosol)
   Genes: CCO78_RS08200

Genes: 887305.3.1626_2_5.peg, 887305.3.159_6.peg, CCO78_RS00285, 887305.3."1420_4.peg, 887305.3.1626_2_5".peg, 887305.3.178_17_19.peg, 887305.3."117.peg, 887305.3.159_6".peg, CCO78_RS08200, 887305.3.237_8.peg, 887305.3.975_10.peg

Subsystem: Vitamin B2 metabolism